Vitamins and Cofactor Biosynthesis in Prevotella dentasini JCM 15908
Subsystem of EMBL GEMs Prevotella dentasini JCM 15908, a genome-scale metabolic model of Prevotella dentasini JCM 15908. It holds 5 reactions and 1 gene.
The model file names no subsystems; reactions are grouped by the subsystem or pathway that their identifiers have in BiGG, VMH, KEGG or MetaCyc, so a group may be only a fragment of its pathway.

1. Hydroxymethylpyrimidine kinase (CTP)
   4-Amino-5-hydroxymethyl-2-methylpyrimidine + CTP => 4-Amino-2-methyl-5-phosphomethylpyrimidine + CDP + H+  (cytosol)
   Genes: WP_025003071.1

2. Hydroxymethylpyrimidine kinase (UTP)
   4-Amino-5-hydroxymethyl-2-methylpyrimidine + UTP => 4-Amino-2-methyl-5-phosphomethylpyrimidine + H+ + UDP  (cytosol)
   Genes: WP_025003071.1

3. Hydroxymethylpyrimidine kinase (GTP)
   4-Amino-5-hydroxymethyl-2-methylpyrimidine + GTP => 4-Amino-2-methyl-5-phosphomethylpyrimidine + GDP + H+  (cytosol)
   Genes: WP_025003071.1

4. 5,10-methylenetetrahydrofolate reductase (FADH2), EC 1.7.99.5
   Flavin adenine dinucleotide reduced + H+ + 5,10-Methylenetetrahydrofolate => 5-Methyltetrahydrofolate + Flavin adenine dinucleotide oxidized  (cytosol)

5. Phosphopantothenate-cysteine ligase, EC 6.3.2.5
   D-4'-Phosphopantothenate + CTP + L-Cysteine => N-((R)-4-Phosphopantothenoyl)-L-cysteine + CDP + H+ + Phosphate  (cytosol)